Path2Models BMID000000141830: Nitrogen metabolism
Organism: Rickettsia japonica (strain ATCC VR-1363 / YH)
6 reactions and 6 genes.
The model assigns no subsystems; reactions are grouped by the KEGG pathway of their KEGG reaction, so a group may be only a fragment of its pathway. Arrows are two-way because the pipeline did not curate directions.

1. L-Glutamate:ammonia ligase (ADP-forming) (MNXR32767_i), EC 6.3.1.2
   H(+) + L-glutamine zwitterion + ADP + phosphate <=> NH4(+) + ATP + L-glutamate  (intracellular)
   Genes: RJP_RS03530 or MetaCyc_GJUC_513_MONOMER

2. L-glutamate:NAD+ oxidoreductase (deaminating) (MNXR32818_i), EC 1.4.1.2, 1.4.1.3, 1.4.1.4
   H2O + NAD(+) + L-glutamate <=> H(+) + NADH(2-) + NH4(+) + 2-oxoglutarate  (intracellular)
   Genes: RJP_RS06005 or RJP_RS00675 or MetaCyc_GJUC_867_MONOMER

3. L-glutamate:NAD+ oxidoreductase (transaminating) (MNXR31608_i), EC 1.4.1.14
   H(+) + NADH(2-) + 2-oxoglutarate + L-glutamine zwitterion <=> NAD(+) + 2 L-glutamate  (intracellular)
   Genes: RJP_RS00675 or RJP_RS06005 or MetaCyc_GJUC_5_MONOMER

4. L-Glutamate:NADP+ oxidoreductase (transaminating) (MNXR31609_i), EC 1.4.1.13
   H(+) + 2-oxoglutarate + L-glutamine zwitterion + NADPH <=> NADP(+) + 2 L-glutamate  (intracellular)
   Genes: RJP_RS00675 or RJP_RS06005 or MetaCyc_GJUC_5_MONOMER

5. L-Glutamate:NADP+ oxidoreductase (deaminating) (MNXR33333_i), EC 1.4.1.13, 1.4.1.2, 1.4.1.3, 1.4.1.4
   H2O + NADP(+) + L-glutamate <=> H(+) + NH4(+) + 2-oxoglutarate + NADPH  (intracellular)
   Genes: RJP_RS00675 or RJP_RS06005 or MetaCyc_GJUC_5_MONOMER

6. L-glutamate:ferredoxin oxidoreductase (transaminating) (MNXR35431_i), EC 1.4.7.1
   2 H(+) + 2 reduced ferredoxin + 2-oxoglutarate + L-glutamine zwitterion <=> 2 oxidized ferredoxin + 2 L-glutamate  (intracellular)
   Genes: MetaCyc_GJUC_5_MONOMER

Genes: RJP_RS06005, RJP_RS00675, MetaCyc_GJUC_867_MONOMER, RJP_RS03530, MetaCyc_GJUC_513_MONOMER, MetaCyc_GJUC_5_MONOMER